One subsystem of Model Exported from COBRA Toolbox (duartetorreserick/Genome-scale_metabolic_reconstruction), a genome-scale metabolic model of an organism or community that the file does not name: 4 reactions and 2 genes.
The model file names no subsystems; reactions are grouped by the subsystem or pathway that their identifiers have in BiGG, VMH, KEGG or MetaCyc, so a group may be only a fragment of its pathway.

1. RXN-12753
   H2O + NADH => (S)-NADHX  (cytosol)

2. 4.2.1.93-RXN
   ATP + (S)-NADHX => H+ + ADP + phosphate + NADH  (cytosol)
   Genes: G_PHVUL.003G091700 [PHVUL.003G091700]
   Rhea 19018; KEGG R00129

3. RXN-12754
   H2O + NADH => (R)-NADHX  (cytosol)

4. (6R)-6beta-hydroxy-1,4,5,6-tetrahydronicotinamide-adenine-dinucleotide 6-epimerase, EC 5.1.99.6
   (R)-NADHX => (S)-NADHX  (cytosol)
   Genes: G_PHVUL.009G037700 [PHVUL.009G037700]
   Rhea 32216; KEGG R10280

Subsystem: NADH repair